Valine, leucine and isoleucine biosynthesis in Thermoanaerobacter pseudethanolicus (strain ATCC 33223 / 39E)
Subsystem of Path2Models BMID000000141086, a genome-scale metabolic model of Thermoanaerobacter pseudethanolicus (strain ATCC 33223 / 39E). It holds 24 reactions and 19 genes.
The model assigns no subsystems; reactions are grouped by the KEGG pathway of their KEGG reaction, so a group may be only a fragment of its pathway. Arrows are two-way because the pipeline did not curate directions.

1. R03898 (MNXR15483_i), EC 4.2.1.35
   H2O + citraconate(2-) <-> D-erythro-3-methylmalate(2-)  (intracellular)
   Genes: Teth39_0016 or Teth39_0017

2. (2R,3S)-3-methylmalate:NAD+ oxidoreductase (MNXR14719_i), EC 1.1.1.85, 1.1.1.n5
   NADH(2-) + CO(2) + 2-oxobutanoate <-> D-erythro-3-methylmalate(2-) + NAD(+)  (intracellular)
   Genes: Teth39_0018

3. L-leucine:NAD+ oxidoreductase (deaminating) (MNXR5732_i), EC 1.4.1.9
   H(+) + NADH(2-) + NH4(+) + 4-methyl-2-oxopentanoate <-> L-leucine zwitterion + H2O + NAD(+)  (intracellular)
   Genes: Teth39_0461 or Teth39_1413

4. L-Leucine:2-oxoglutarate aminotransferase (MNXR31792_i), EC 2.6.1.42, 2.6.1.6, 2.6.1.67
   4-methyl-2-oxopentanoate + L-glutamate <-> L-leucine zwitterion + 2-oxoglutarate  (intracellular)
   Genes: Teth39_1413 or Teth39_0461 or MetaCyc_GH4W_1451_MONOMER

5. L-Valine:2-oxoglutarate aminotransferase (MNXR32586_i), EC 2.6.1.42, 2.6.1.6
   3-methyl-2-oxobutanoate + L-glutamate <-> L-valine zwitterion + 2-oxoglutarate  (intracellular)
   Genes: Teth39_1413 or Teth39_0461 or MetaCyc_GH4W_1451_MONOMER

6. L-Isoleucine:2-oxoglutarate aminotransferase (MNXR31743_i), EC 2.6.1.42, 2.6.1.67
   2-oxoglutarate + L-isoleucine zwitterion <-> (S)-3-methyl-2-oxovalerate + L-glutamate  (intracellular)
   Genes: Teth39_1413 or Teth39_0461 or MetaCyc_GH4W_1451_MONOMER

7. (R)-2,3-Dihydroxy-3-methylpentanoate hydro-lyase (MNXR1536_i), EC 4.2.1.9
   H2O + (S)-3-methyl-2-oxovalerate <-> (2R,3R)-2,3-dihydroxy-3-methylpentanoate  (intracellular)
   Genes: Teth39_0019 or MetaCyc_GH4W_19_MONOMER

8. (R)-2,3-Dihydroxy-3-methylpentanoate:NADP+ oxidoreductase (isomerizing) (MNXR15892_i), EC 1.1.1.86
   H(+) + (R)-3-hydroxy-3-methyl-2-oxopentanoate + NADPH <-> (2R,3R)-2,3-dihydroxy-3-methylpentanoate + NADP(+)  (intracellular)
   Genes: Teth39_0014

9. (R)-2,3-Dihydroxy-3-methylbutanoate:NADP+ oxidoreductase (isomerizing) (MNXR15675_i), EC 1.1.1.86
   H(+) + 3-hydroxy-3-methyl-2-oxobutanoate + NADPH <-> NADP(+) + 2,3-dihydroxy-3-methylbutanoate  (intracellular)
   Genes: Teth39_0014

10. 2,3-Dihydroxy-3-methylbutanoate hydro-lyase (MNXR1535_i), EC 4.2.1.9
   2,3-dihydroxy-3-methylbutanoate <-> H2O + 3-methyl-2-oxobutanoate  (intracellular)
   Genes: Teth39_0019 or MetaCyc_GH4W_19_MONOMER

11. acetyl-CoA:3-methyl-2-oxobutanoate C-acetyltransferase (thioester-hydrolysing, carboxymethyl-forming) (MNXR3135_i), EC 2.3.3.13, 4.1.3.12
   H2O + acetyl-CoA(4-) + 3-methyl-2-oxobutanoate <-> H(+) + CoA + (2S)-2-isopropylmalate(2-)  (intracellular)
   Genes: Teth39_0015 or Teth39_0689 or MetaCyc_GH4W_710_MONOMER

12. 2-Isopropylmalate hydro-lyase (MNXR3134_i), EC 4.2.1.33
   (2S)-2-isopropylmalate(2-) <-> 2-isopropylmaleate(2-) + H2O  (intracellular)
   Genes: Teth39_0016 or Teth39_0017 or MetaCyc_GH4W_17_MONOMER or MetaCyc_GH4W_16_MONOMER

13. 3-Isopropylmalate hydro-lyase (MNXR3133_i), EC 4.2.1.33
   (2R,3S)-3-isopropylmalate(2-) <-> 2-isopropylmaleate(2-) + H2O  (intracellular)
   Genes: Teth39_0016 or Teth39_0017 or MetaCyc_GH4W_17_MONOMER or MetaCyc_GH4W_16_MONOMER

14. L-Valine:NAD+ oxidoreductase(deaminating) (MNXR14818_i), EC 1.4.1.23, 1.4.1.9
   H(+) + NADH(2-) + NH4(+) + 3-methyl-2-oxobutanoate <-> L-valine zwitterion + H2O + NAD(+)  (intracellular)
   Genes: Teth39_0461 or Teth39_1413

15. 3-Isopropylmalate:NAD+ oxidoreductase (MNXR3132_i), EC 1.1.1.85
   H(+) + NADH(2-) + (2S)-2-isopropyl-3-oxosuccinate(2-) <-> NAD(+) + (2R,3S)-3-isopropylmalate(2-)  (intracellular)
   Genes: Teth39_0018 or MetaCyc_GH4W_18_MONOMER

16. L-Isoleucine:NAD+ oxidoreductase(deaminating) (MNXR14982_i), EC 1.4.1.9
   H2O + L-isoleucine zwitterion + NAD(+) <-> H(+) + NADH(2-) + NH4(+) + (S)-3-methyl-2-oxovalerate  (intracellular)
   Genes: Teth39_0461 or Teth39_1413

17. L-threonine ammonia-lyase (2-oxobutanoate-forming) (MNXR5058_i), EC 4.3.1.19
   NH4(+) + 2-oxobutanoate <-> L-threonine zwitterion  (intracellular)

18. L-Valine:pyruvate aminotransferase (MNXR5342_i), EC 2.6.1.66
   3-methyl-2-oxobutanoate + L-alanine zwitterion <-> L-valine zwitterion + pyruvate  (intracellular)
   Genes: Teth39_0461 or Teth39_1413

19. pyruvate:2-oxobutanoate acetaldehydetransferase (decarboxylating) (MNXR385_i), EC 2.2.1.6, 4.1.3.18
   H(+) + 2-oxobutanoate + pyruvate <-> (S)-2-hydroxy-2-ethyl-3-oxobutanoate + CO(2)  (intracellular)
   Genes: Teth39_0013 or Teth39_0020 or MetaCyc_GH4W_13_MONOMER or MetaCyc_GH4W_20_MONOMER

20. (S)-2-Aceto-2-hydroxybutanoate:NADP+ oxidoreductase (isomerizing) (MNXR15893_i), EC 1.1.1.86, 5.4.99.3
   (S)-2-hydroxy-2-ethyl-3-oxobutanoate <-> (R)-3-hydroxy-3-methyl-2-oxopentanoate  (intracellular)
   Genes: Teth39_0014

21. pyruvate:pyruvate acetaldehydetransferase (decarboxylating) (MNXR392_i), EC 2.2.1.6, 4.1.3.18
   H(+) + 2 pyruvate <-> CO(2) + 2-acetyllactate  (intracellular)
   Genes: Teth39_0013 or Teth39_0020 or MetaCyc_GH4W_13_MONOMER or MetaCyc_GH4W_20_MONOMER

22. 2-Acetolactate methylmutase (MNXR6714_i), EC 1.1.1.86, 5.4.99.3
   3-hydroxy-3-methyl-2-oxobutanoate <-> 2-acetyllactate  (intracellular)
   Genes: Teth39_0014

23. R01652 (MNXR3962_i), EC 1.1.1.85
   H(+) + (2S)-2-isopropyl-3-oxosuccinate(2-) <-> CO(2) + 4-methyl-2-oxopentanoate  (intracellular)
   Genes: Teth39_0018

24. (R)-2-Methylmalate hydro-lyase (MNXR7636_i), EC 4.2.1.35
   H2O + citraconate(2-) <-> D-citramalate(2-)  (intracellular)
   Genes: Teth39_0016 or Teth39_0017